One subsystem of blankName (saracardoso/Metabolic_Models), a genome-scale metabolic model of Homo sapiens: 118 reactions and 159 genes.

1. MAR03965, EC 3.6.1.23
   dUDP + H2O → dUMP + H+ + Pi  (cytosol)
   Genes: DUT

2. MAR03966, EC 3.6.1.19
   ATP + H2O → AMP + H+ + PPi  (mitochondria)
   Genes: ITPA

3. MAR03967, EC 2.7.4.14
   CDP + GDP ⇌ CMP + GTP  (cytosol)
   Genes: CMPK1

4. MAR03968, EC 2.7.4.9
   ADP + dUDP → ATP + dUMP  (cytosol)
   Genes: DTYMK Closed in the default model.

5. MAR03999, EC 3.6.1.5
   ADP + H2O → AMP + H+ + Pi  (extracellular)
   Genes: ENTPD1 or ENTPD3 or ENTPD8
   Evidence: PMID 11278936 Closed in the default model.

6. MAR04024, EC 2.7.4.14, 2.7.4.25
   ADP + CDP ⇌ ATP + CMP  (cytosol)
   Genes: CMPK1
   Evidence: PMID 10462544, 11912132, 132087, 7581800, 8867780

7. MAR04026, EC 2.7.4.14
   ADP + CDP ⇌ ATP + CMP  (mitochondria)
   Genes: CMPK2
   Evidence: PMID 10462544, 11912132, 132087, 7581800, 8867780

8. MAR04054, EC 2.7.1.21
   ATP + thymidine → ADP + dTMP + H+  (cytosol)
   Genes: TK1
   Evidence: PMID 1063125, 14519855, 3457791 Closed in the default model.

9. MAR04061, EC 3.6.1.39, 3.6.1.5
   H2O + UTP → H+ + Pi + UDP  (extracellular)
   Genes: ENTPD1 or ENTPD3 or ENTPD8
   Evidence: PMID 15652174, 16752921, 17095758

10. MAR04083
   adenosine + ATP → ADP + AMP + H+  (mitochondria)
   Genes: ADK or DCK Closed in the default model.

11. MAR04136, EC 3.6.5.1, 3.6.5.2, 3.6.5.3, 3.6.5.4, 3.6.5.5, 3.6.5.6
   GTP + H2O → GDP + H+ + Pi  (extracellular)
   Genes: ENTPD2 or DNM2 or DNM1L or EEF1A2 or DNM1 or ENTPD1 or EFL1 or EEF1A1 or GFM2 or EEF2 or ENTPD3 or GFM1 or CANT1 or TUFM or ENTPD5 or ENTPD8 or ENTPD4 or ENTPD6 or DNM3
   Evidence: PMID 15652174, 16752921, 17095758

12. MAR04180, EC 2.7.1.48
   ATP + cytidine → ADP + CMP + H+  (cytosol)
   Genes: UCK1 or UCK2 or UCKL1
   Evidence: PMID 132087, 64250

13. MAR04185, EC 2.7.7.4
   ATP + H+ + sulfate → adenylyl sulfate + PPi  (cytosol)
   Genes: PAPSS1 or PAPSS2
   Evidence: PMID 10679223 Closed in the default model.

14. MAR04186, EC 2.7.1.25
   adenylyl sulfate + ATP → ADP + H+ + PAPS  (cytosol)
   Genes: PAPSS1 or PAPSS2
   Evidence: PMID 10679223, 11931637 Closed in the default model.

15. MAR04342, EC 3.6.1.5, 3.6.1.6
   H2O + IDP → H+ + IMP + Pi  (extracellular)
   Genes: ENTPD2 or ENTPD1 or ENTPD3 or CANT1 or ENTPD5 or ENTPD8 or ENTPD4 or ENTPD6
   Evidence: PMID 15652174, 16752921, 17095758 Closed in the default model.

16. MAR04344, EC 1.3.1.1
   5,6-Dihydrouracil + NAD+ → H+ + NADH + uracil  (cytosol)
   Evidence: PMID 1260500 Closed in the default model.

17. MAR04680, EC 2.4.2.3
   2-deoxy-D-ribose-1-phosphate + uracil ⇌ deoxyuridine + Pi  (cytosol)
   Genes: UPP2 or UPP1
   Evidence: PMID 14038100, 14156740, 6198074, 7838140

18. MAR04641, EC 2.7.1.21
   ATP + deoxyuridine → ADP + dUMP + H+  (cytosol)
   Genes: TK1
   Evidence: PMID 1063125, 16630572, 3457791 Closed in the default model.

19. MAR04483, EC 2.7.1.21
   ATP + thymidine → ADP + dTMP + H+  (mitochondria)
   Genes: TK2
   Evidence: PMID 1063125, 14519855, 3457791

20. MAR04516, EC 3.6.1.12
   dCDP + H2O → dCMP + H+ + Pi  (cytosol)
   Genes: DCTPP1
   Evidence: PMID 6121703 Closed in the default model.

21. MAR04507, EC 3.5.4.12
   dCMP + H2O → dUMP + NH3  (cytosol)
   Genes: DCTD
   Evidence: PMID 8448179 Closed in the default model.

22. MAR08450, EC 2.7.4.14
   dCDP + dGDP ⇌ dCMP + dGTP  (cytosol)
   Genes: CMPK1

23. MAR08452, EC 2.7.4.14
   2 dCDP ⇌ dCMP + dCTP  (cytosol)
   Genes: CMPK1

24. MAR08454, EC 2.7.4.14
   dADP + dCDP ⇌ dATP + dCMP  (cytosol)
   Genes: CMPK1

25. MAR07160, EC 2.7.7.7
   0.3 dATP + 0.2 dCTP + 0.2 dGTP + 0.3 dTTP → DNA + PPi  (cytosol)
   Genes: (POLE4 and POLE3) or (POLD1 and POLD3 and POLD2 and POLD4) or (POLA2 and POLA1) or (POLA2 and POLD1 and POLD3 and POLE2 and POLA1 and POLD2 and POLE4 and POLE3 and POLD4 and POLE) or REV3L or POLQ or POLB or POLI or RFC5 or TENT4A or POLK or POLM or POLN or MYBBP1A or POLG or POLL or POLH or POLG2

26. MAR07163, EC 3.1.11.2
   DNA + H2O → 0.3 dAMP + 0.2 dCMP + 0.2 dGMP + 0.3 dTMP + H+  (cytosol)
   Genes: (RAD1 and RAD9A) or ATRIP or TREX2 or TREX1

27. MAR07802, EC 2.7.4.3
   2 dADP ⇌ dAMP + dATP  (cytosol)
   Genes: AK5

28. MAR07869, EC 2.7.4.14
   dADP + UDP ⇌ dATP + UMP  (cytosol)
   Genes: CMPK1

29. MAR08469, EC 2.7.4.14
   CDP + dADP ⇌ CMP + dATP  (cytosol)
   Genes: CMPK1

30. MAR07863, EC 2.7.4.14
   CDP + UDP ⇌ CTP + UMP  (cytosol)
   Genes: CMPK1

31. MAR07161, EC 2.7.7.6, 2.7.7.19, 2.7.7.52
   0.18 ATP + 0.3 CTP + 0.34 GTP + 0.18 UTP → PPi + RNA  (cytosol)
   Genes: (POLR3G or POLR3GL) and (PAPOLA or PAPOLG or TENT2 or PAPOLB) and (TUT7 or TUT4 or TUT1) and POLR2J and POLR3B and POLR2B and POLR3E and POLR1H and POLR1A and POLR2E and POLRMT and POLR2F and POLR3H and POLR2C and POLR2I and MTPAP and POLR1B and POLR3F and POLR1E and POLR2D and POLR2K and POLR3A and POLR3K and POLR2H and POLR2G and POLR3D and POLR1C and POLR2L and POLR2A and POLR3C and POLR1D Closed in the default model.

32. MAR07164, EC 3.1.11.2
   H2O + RNA → 0.18 AMP + 0.3 CMP + 0.34 GMP + H+ + 0.18 UMP  (cytosol)
   Genes: (RAD1 and RAD9A) or ATRIP or TREX2 or TREX1

33. MAR07865, EC 2.7.4.14
   2 UDP ⇌ UMP + UTP  (cytosol)
   Genes: CMPK1

34. MAR07867, EC 2.7.4.14
   GDP + UDP ⇌ GTP + UMP  (cytosol)
   Genes: CMPK1

35. MAR07871, EC 2.7.4.14
   dCDP + UDP ⇌ dCTP + UMP  (cytosol)
   Genes: CMPK1

36. MAR08471, EC 2.7.4.14
   CDP + dCDP ⇌ CMP + dCTP  (cytosol)
   Genes: CMPK1

37. MAR07873, EC 2.7.4.14
   dGDP + UDP ⇌ dGTP + UMP  (cytosol)
   Genes: CMPK1

38. MAR08448, EC 2.7.4.14
   CDP + dGDP ⇌ CMP + dGTP  (cytosol)
   Genes: CMPK1

39. MAR08456, EC 2.7.4.14
   dCDP + UDP ⇌ dCMP + UTP  (cytosol)
   Genes: CMPK1

40. MAR08463, EC 2.7.4.14
   CDP + dCDP ⇌ CTP + dCMP  (cytosol)
   Genes: CMPK1

41. MAR08465, EC 2.7.4.14
   2 CDP ⇌ CMP + CTP  (cytosol)
   Genes: CMPK1

42. MAR08467, EC 2.7.4.14
   CDP + UDP ⇌ CMP + UTP  (cytosol)
   Genes: CMPK1

43. MAR04601, EC 2.7.1.113
   ATP + deoxyguanosine → ADP + dGMP + H+  (mitochondria)
   Genes: DGUOK
   Evidence: PMID 15748706

44. MAR08481
   dADP + dGDP ⇌ dATP + dGMP  (mitochondria)

45. MAR04633, EC 2.7.1.76
   ATP + deoxyadenosine → ADP + dAMP + H+  (cytosol)
   Genes: ADA
   Evidence: PMID 11812127, 202960 Closed in the default model.

46. MAR04806, EC 2.1.2.2
   10-formyl-THF + GAR → H+ + N-formyl-GAR + THF  (cytosol)
   Genes: GART
   Evidence: PMID 11381136, 4084560, 9265631 Closed in the default model.

47. MAR05394, EC 3.5.4.15
   guanosine + H2O → NH3 + xanthosine  (cytosol)
   Evidence: PMID 10348987, 14725335

48. MAR07162, EC 2.7.7.8
   0.18 ADP + 0.3 CDP + 0.34 GDP + 0.18 UDP → Pi + RNA  (cytosol)
   Genes: (POLR3G or POLR3GL) and (PAPOLA or PAPOLG or TENT2 or PAPOLB) and (TUT7 or TUT4 or TUT1) and POLR2J and POLR3B and POLR2B and POLR3E and POLR1H and POLR1A and POLR2E and POLRMT and POLR2F and POLR3H and POLR2C and POLR2I and MTPAP and POLR1B and POLR3F and POLR1E and POLR2D and POLR2K and POLR3A and POLR3K and POLR2H and POLR2G and POLR3D and POLR1C and POLR2L and POLR2A and POLR3C and POLR1D

49. MAR07713, EC 3.1.3.5
   AMP + H2O → adenosine + Pi  (lysosome)
   Genes: NT5C2 or NT5C1A or NT5C3A or NT5C or NT5E or NT5C3B or NT5C1B or NT5M or NT5C1B-RDH14 Closed in the default model.

50. MAR07716, EC 3.1.3.5
   H2O + UMP → Pi + uridine  (lysosome)
   Genes: NT5C2 or NT5C1A or NT5C3A or NT5C or NT5E or NT5C3B or NT5C1B or NT5M or NT5C1B-RDH14 Closed in the default model.

51. MAR07721, EC 3.1.3.5
   CMP + H2O → cytidine + Pi  (lysosome)
   Genes: NT5C2 or NT5C1A or NT5C3A or NT5C or NT5E or NT5C3B or NT5C1B or NT5M or NT5C1B-RDH14 Closed in the default model.

52. MAR07725, EC 3.1.3.-
   dTMP + H2O → Pi + thymidine  (lysosome)
   Genes: NT5C2 or NT5C1A or NT5C3A or NT5C or NT5E or NT5C3B or NT5C1B or NT5M or NT5C1B-RDH14 Closed in the default model.

53. MAR07728, EC 3.1.3.5
   GMP + H2O → guanosine + Pi  (lysosome)
   Genes: NT5C2 or NT5C1A or NT5C3A or NT5C or NT5E or NT5C3B or NT5C1B or NT5M or NT5C1B-RDH14 Closed in the default model.

54. MAR07800, EC 2.7.4.3
   ADP + GDP → AMP + GTP  (cytosol)
   Genes: AK5 Closed in the default model.

55. MAR07801, EC 2.7.4.10
   ADP + GDP ⇌ AMP + GTP  (mitochondria)
   Genes: AK3

56. MAR07866, EC 2.7.4.14
   2 UDP ⇌ UMP + UTP  (nucleus)
   Genes: CMPK1

57. MAR07864, EC 2.7.4.14
   CDP + UDP ⇌ CTP + UMP  (nucleus)
   Genes: CMPK1

58. MAR07885, EC 2.7.4.6
   ADP + CTP → ATP + CDP  (nucleus)
   Genes: NME1-NME2 or NME1 or NME2 Closed in the default model.

59. MAR08449, EC 2.7.4.14
   CDP + dGDP ⇌ CMP + dGTP  (nucleus)
   Genes: CMPK1

60. MAR07874, EC 2.7.4.14
   dGDP + UDP ⇌ dGTP + UMP  (nucleus)
   Genes: CMPK1

61. MAR07888, EC 2.7.4.6
   ADP + dGTP → ATP + dGDP  (nucleus)
   Genes: NME1-NME2 or NME1 or NME2 Closed in the default model.

62. MAR08451, EC 2.7.4.14
   dCDP + dGDP ⇌ dCMP + dGTP  (nucleus)
   Genes: CMPK1

63. MAR08453, EC 2.7.4.14
   2 dCDP ⇌ dCMP + dCTP  (nucleus)
   Genes: CMPK1

64. MAR08455, EC 2.7.4.14
   dADP + dCDP ⇌ dATP + dCMP  (nucleus)
   Genes: CMPK1

65. MAR07870, EC 2.7.4.14
   dADP + UDP ⇌ dATP + UMP  (nucleus)
   Genes: CMPK1

66. MAR07892, EC 2.7.4.6
   ADP + dATP → ATP + dADP  (nucleus)
   Genes: NME1-NME2 or NME1 or NME2 Closed in the default model.

67. MAR08470, EC 2.7.4.14
   CDP + dADP ⇌ CMP + dATP  (nucleus)
   Genes: CMPK1

68. MAR07868, EC 2.7.4.14
   GDP + UDP ⇌ GTP + UMP  (nucleus)
   Genes: CMPK1

69. MAR07872, EC 2.7.4.14
   dCDP + UDP ⇌ dCTP + UMP  (nucleus)
   Genes: CMPK1

70. MAR07891, EC 2.7.4.6
   ADP + dCTP → ATP + dCDP  (nucleus)
   Genes: NME1-NME2 or NME1 or NME2 Closed in the default model.

71. MAR08457, EC 2.7.4.14
   dCDP + UDP ⇌ dCMP + UTP  (nucleus)
   Genes: CMPK1

72. MAR08459, EC 2.7.4.14
   ADP + dCDP ⇌ ATP + dCMP  (nucleus)
   Genes: CMPK1

73. MAR08460, EC 2.7.4.14
   CDP + dCDP ⇌ CTP + dCMP  (nucleus)
   Genes: CMPK1

74. MAR08466, EC 2.7.4.14
   2 CDP ⇌ CMP + CTP  (nucleus)
   Genes: CMPK1

75. MAR08462, EC 2.7.4.14
   dCDP + GDP ⇌ dCMP + GTP  (nucleus)
   Genes: CMPK1

76. MAR08478, EC 2.7.1.74
   ADP + dCMP + H+ → ATP + deoxycytidine  (nucleus)
   Genes: DCK Closed in the default model.

77. MAR08480, EC 3.5.4.5
   deoxycytidine + H2O → deoxyuridine + NH3  (nucleus)
   Genes: AICDA Closed in the default model.

78. MAR08479, EC 2.7.1.74
   dCMP + H+ + UDP → deoxycytidine + UTP  (nucleus)
   Genes: DCK Closed in the default model.

79. MAR07884, EC 2.7.4.6
   ADP + UTP → ATP + UDP  (nucleus)
   Genes: NME1-NME2 or NME1 or NME2 Closed in the default model.

80. MAR08468, EC 2.7.4.14
   CDP + UDP ⇌ CMP + UTP  (nucleus)
   Genes: CMPK1

81. MAR08472, EC 2.7.4.14
   CDP + dCDP ⇌ CMP + dCTP  (nucleus)
   Genes: CMPK1

82. MAR07876, EC 2.7.4.14
   ADP + UDP ⇌ ATP + UMP  (nucleus)
   Genes: CMPK1

83. MAR08458, EC 2.7.4.14
   ADP + CDP ⇌ ATP + CMP  (nucleus)
   Genes: CMPK1

84. MAR08464, EC 2.7.4.14
   CDP + GDP ⇌ CMP + GTP  (nucleus)
   Genes: CMPK1

85. MAR07875, EC 2.7.4.14
   ADP + UDP → ATP + UMP  (mitochondria)
   Genes: CMPK2 Closed in the default model.

86. MAR07717
   H2O + UMP → Pi + uridine  (mitochondria)
   Genes: NT5C2 or NT5C1A or NT5C3A or NT5C or NT5E or NT5C3B or NT5C1B or NT5M or NT5C1B-RDH14 Closed in the default model.

87. MAR07878, EC 2.7.4.6
   ADP + dITP → ATP + dIDP  (cytosol)
   Genes: NME1-NME2 or NME3 or NME4 or NME5 or NME7 or NME6 or NME1 or NME2 Closed in the default model.

88. MAR07879, EC 3.6.1.19
   dITP + H2O → dIMP + H+ + PPi  (cytosol)
   Genes: ITPA

89. MAR07880, EC 3.1.3.-
   dIMP + H2O → deoxyinosine + Pi  (cytosol)
   Genes: NT5C

90. MAR07881, EC 2.7.4.6
   ADP + dITP → ATP + dIDP  (nucleus)
   Genes: NME1-NME2 or NME1 or NME2 Closed in the default model.

91. MAR07882, EC 2.7.4.6
   ADP + GTP → ATP + GDP  (nucleus)
   Genes: NME1-NME2 or NME1 or NME2 Closed in the default model.

92. MAR07883, EC 2.7.4.6
   ADP + UTP → ATP + UDP  (mitochondria)
   Genes: NME1-NME2 or NME3 or NME4 or NME5 or NME7 or AK9 or NME6 or NME1 or NME2 Closed in the default model.

93. MAR07886, EC 2.7.4.6
   ADP + dTTP → ATP + dTDP  (mitochondria)
   Genes: NME1-NME2 or NME3 or NME4 or NME5 or NME7 or AK9 or NME6 or NME1 or NME2 Closed in the default model.

94. MAR07887, EC 2.7.4.6
   ADP + dTTP → ATP + dTDP  (nucleus)
   Genes: NME1-NME2 or NME1 or NME2 Closed in the default model.

95. MAR07889, EC 2.7.4.6
   ADP + dUTP → ATP + dUDP  (nucleus)
   Genes: NME1-NME2 or NME1 or NME2 Closed in the default model.

96. MAR07890, EC 2.7.4.6
   ADP + dCTP → ATP + dCDP  (mitochondria)
   Genes: NME1-NME2 or NME3 or NME4 or NME5 or NME7 or AK9 or NME6 or NME1 or NME2 Closed in the default model.

97. MAR07893, EC 2.7.4.6
   ADP + ITP → ATP + IDP  (nucleus)
   Genes: NME1-NME2 or NME1 or NME2 Closed in the default model.

98. MAR08083, EC 3.1.4.35
   cGMP + H2O → GMP + H+  (nucleus)
   Genes: PDE4A or PDE8A or PDE6C or PDE4C or PDE10A or PDE8B or PDE4D or PDE1A or PDE1B or PDE11A or PDE6A or PDE6B or IL18BP or PDE5A or PDE6H or PDE3B or PDE1C or PDE6D or PDE9A or PDE7B or PDE3A or PDE4B or PDE6G or PDE2A or PDE7A Closed in the default model.

99. MAR08085, EC 3.1.4.17
   cGMP + H2O → GMP + H+  (Golgi apparatus)
   Genes: PDE4A or PDE8A or PDE6C or PDE4C or PDE10A or PDE8B or PDE4D or PDE1A or PDE1B or PDE11A or PDE6A or PDE6B or IL18BP or PDE5A or PDE6H or PDE3B or PDE1C or PDE6D or PDE9A or PDE7B or PDE3A or PDE4B or PDE6G or PDE2A or PDE7A Closed in the default model.

100. MAR08087, EC 3.1.4.17
   cAMP + H2O → AMP + H+  (Golgi apparatus)
   Genes: PDE4A or PDE8A or PDE6C or PDE4C or PDE10A or PDE8B or PDE4D or PDE1A or PDE1B or PDE11A or PDE6A or PDE6B or IL18BP or PDE5A or PDE6H or PDE3B or PDE1C or PDE6D or PDE9A or PDE7B or PDE3A or PDE4B or PDE6G or PDE2A or PDE7A Closed in the default model.

101. MAR08443, EC 3.6.1.13
   ADP-glucose + H2O → AMP + glucose-1-phosphate + 2 H+  (cytosol)
   Genes: NUDT5 or ADPRM or NUDT9 Closed in the default model.

102. MAR08444, EC 3.6.1.13
   ADP-mannose + H2O → AMP + 2 H+ + mannose-1-phosphate  (cytosol)
   Genes: NUDT5 or ADPRM or NUDT9 Closed in the default model.

103. MAR08445
   ATP + cytidine → ADP + CMP + H+  (mitochondria)
   Genes: UCK1 or UCK2 or UCKL1 Closed in the default model.

104. MAR08446, EC 3.5.4.5
   cytidine + H2O → NH3 + uridine  (nucleus)
   Genes: AICDA Closed in the default model.

105. MAR08461, EC 2.7.4.3
   dCDP + GDP → dCMP + GTP  (cytosol)
   Genes: AK5 Closed in the default model.

106. MAR08473, EC 3.5.4.4
   deoxyadenosine + H2O → deoxyinosine + NH3  (extracellular)
   Genes: ADA Closed in the default model.

107. MAR08474, EC 3.6.1.5, 3.6.1.6, 3.6.1.42
   ATP + 2 H2O → AMP + 2 H+ + 2 Pi  (extracellular)
   Genes: ENTPD2 or ENTPD1 or ENTPD3 or CANT1 or ENTPD5 or ENTPD8 or ENTPD4 or ENTPD6 Closed in the default model.

108. MAR08477
   ADP + dCMP + H+ → ATP + deoxycytidine  (mitochondria)
   Genes: DCK Closed in the default model.

109. MAR08482, EC 1.8.1.9
   H+ + NADPH + oxidized thioredoxin → NADP+ + thioredoxin  (mitochondria)
   Genes: TXNRD2 or TXNRD3 or TXNRD1 Closed in the default model.

110. MAR08483, EC 3.6.1.23
   dUTP + H2O → dUMP + H+ + PPi  (nucleus)
   Genes: DUT

111. MAR08485, EC 3.6.1.6
   H2O + UDP → H+ + Pi + UMP  (Golgi apparatus)
   Genes: CANT1 or ENTPD4 or ENTPD6

112. MAR08486, EC 2.4.2.1
   adenosine + Pi ⇌ adenine + ribose-1-phosphate  (cytosol)
   Genes: PNP

113. MAR08487, EC 3.1.3.5
   H2O + UMP → Pi + uridine  (extracellular)
   Genes: NT5C3A or NT5E

114. MAR08488, EC 3.6.1.19
   H2O + XTP → H+ + PPi + xanthosine-5-phosphate  (cytosol)
   Genes: ITPA

115. MAR08489, EC 3.6.1.19
   H2O + ITP → H+ + IMP + PPi  (cytosol)
   Genes: ITPA

116. MAR04640, EC 2.7.4.4, 2.7.4.9
   ATP + dUMP → ADP + dUDP  (mitochondria)
   Genes: DTYMK
   Evidence: PMID 13363863, 13363863 Closed in the default model.

117. MAR06625, EC 2.7.1.21
   ATP + deoxyuridine → ADP + dUMP + H+  (mitochondria)
   Genes: TK2 Closed in the default model.

118. MAR06626, EC 3.1.3.-
   dUMP + H2O → deoxyuridine + Pi  (mitochondria)
   Genes: NT5C or NT5M Closed in the default model.

Genes: DUT, ITPA, CMPK1, DTYMK, ENTPD1, ENTPD3, ENTPD8, CMPK2, TK1, ADK, DCK, ENTPD2, DNM2, DNM1L, EEF1A2, DNM1, EFL1, EEF1A1, GFM2, EEF2, GFM1, CANT1, TUFM, ENTPD5, ENTPD4, ENTPD6, DNM3, UCK1, UCK2, UCKL1, PAPSS1, PAPSS2, TK2, DCTD, DCTPP1, DGUOK, ADA, UPP2, UPP1, GART, NT5C, NT5M, POLE4, POLE3, POLD1, POLD3, POLD2, POLD4, POLA2, POLA1, POLE2, POLE, REV3L, POLQ, POLB, POLI, RFC5, TENT4A, POLK, POLM, POLN, MYBBP1A, POLG, POLL, POLH, POLG2, POLR3G, POLR3GL, PAPOLA, PAPOLG, TENT2, PAPOLB, TUT7, TUT4, TUT1, POLR2J, POLR3B, POLR2B, POLR3E, POLR1H, POLR1A, POLR2E, POLRMT, POLR2F, POLR3H, POLR2C, POLR2I, MTPAP, POLR1B, POLR3F, POLR1E, POLR2D, POLR2K, POLR3A, POLR3K, POLR2H, POLR2G, POLR3D, POLR1C, POLR2L, POLR2A, POLR3C, POLR1D, RAD1, RAD9A, ATRIP, TREX2, TREX1, NT5C2, NT5C1A, NT5C3A, NT5E, NT5C3B, NT5C1B, NT5C1B-RDH14, AK5, AK3, NME1-NME2, NME3, NME4, NME5, NME7, NME6, NME1, NME2, AK9, PDE4A, PDE8A, PDE6C, PDE4C, PDE10A, PDE8B, PDE4D, PDE1A, PDE1B, PDE11A, PDE6A, PDE6B, IL18BP, PDE5A, PDE6H, PDE3B, PDE1C, PDE6D, PDE9A, PDE7B, PDE3A, PDE4B, PDE6G, PDE2A, PDE7A, NUDT5, ADPRM, NUDT9, AICDA, TXNRD2, TXNRD3, TXNRD1, PNP

Subsystem: Nucleotide metabolism